One subsystem of output_pathwaytools_sf301 (PaulineGHG/aucomana), a genome-scale metabolic model of an organism or community that the file does not name: 3 reactions and 3 genes.

1. glycine decarboxylase, P protein of glycine cleavage system
   glycine + H+ + a [glycine-cleavage complex H protein] N6-[(R)-lipoyl]-L-lysine <=> a [glycine-cleavage complex H protein] N6-aminomethyldihydrolipoyl-L-lysine + CO2  (cytosol)
   Genes: (SF2889) or (SF2891)

2. glycine decarboxylase, P protein of glycine cleavage system
   a [glycine-cleavage complex H protein] N6-aminomethyldihydrolipoyl-L-lysine + a tetrahydrofolate <=> a [glycine-cleavage complex H protein] N6-dihydrolipoyl-L-lysine + a 5,10-methylenetetrahydrofolate + ammonium  (cytosol)
   Genes: (SF2889) or (SF2891)

3. glycine decarboxylase, P protein of glycine cleavage system
   a [glycine-cleavage complex H protein] N6-dihydrolipoyl-L-lysine + NAD+ <=> a [glycine-cleavage complex H protein] N6-[(R)-lipoyl]-L-lysine + NADH + H+  (cytosol)
   Genes: (SF0113) or (SF2889) or (SF2891)

Genes: SF2889, SF2891, SF0113

Subsystem: glycine cleavage